AGORA2 Acinetobacter pittii CIP 70 29: Lysine metabolism
Organism: Acinetobacter pittii CIP 70 29
16 reactions and 24 genes.

1. 3-aminobutyryl-CoA ammonia-lyase, EC 4.3.1.14
   L-3-Aminobutyryl-CoA + H+ -> crotonoyl-CoA(4-) + Ammonium  (cytosol)
   Genes: WP_005075455.1

2. Lysine biosynthesis AAA pathway 2/AcetylCoA to Lysine
   N2-Acetyl-L-aminoadipyl-delta-phosphate + NADPH -> N2-Acetyl-L-aminoadipate semialdehyde + NADP+ + phosphate  (cytosol)
   Genes: WP_005079195.1 or F928_RS19690

3. Acetyl-L,L-diaminopimelate aminotransferase, EC 2.6.1.-
   2-Oxoglutarate + N6-Acetyl-LL-2,6-diaminoheptanedioate <-> N Acetyl L 2 amino 6 oxopimelate + L-glutamate  (cytosol)
   Genes: 1217672.3.2249.peg

4. succinyldiaminopimelate transaminase, EC 2.6.1.17
   2-Oxoglutarate + N-Succinyl-LL-2,6-diaminoheptanedioate <-> L-glutamate + N-Succinyl-2-L-amino-6-oxoheptanedioate  (cytosol)
   Genes: 1217672.3.392_9.peg

5. N2-(D-1-carboxylethyl)-L-lysine:NADP+ oxidoreductase (L-lysine-forming)
   H2O + Lysopine + NADP+ <-> H+ + L-lysine + NADPH + Pyruvate  (cytosol)
   Genes: F928_RS15690 or WP_005076881.1 or F928_RS18765 or WP_002117264.1

6. Lysine 2,3-aminomutase (EC 5.4.3.2)
   L-lysine <-> (3S)-3,6-Diaminohexanoate  (cytosol)
   Genes: F928_RS06865

7. Lysine racemase
   L-lysine <-> D-lysine  (cytosol)
   Genes: F928_RS20310 or F928_RS04775

8. 4-hydroxy-tetrahydrodipicolinate synthase
   L-Aspartate 4-semialdehyde + Pyruvate <-> 4-hydroxy-tetrahydrodipicolinate + H2O + H+  (cytosol)
   Genes: 1217672.3.1231.peg or 1217672.3.1689.peg

9. 4-hydroxy-tetrahydrodipicolinate reductase
   4-hydroxy-tetrahydrodipicolinate + H+ + NADH <-> H2O + NAD+ + 2,3,4,5-Tetrahydrodipicolinate  (cytosol)
   Genes: 1217672.3.1253.peg

10. tetrahydrodipicolinate succinylase, EC 2.3.1.117
   H2O + Succinyl-CoA + 2,3,4,5-Tetrahydrodipicolinate -> CoA + N-Succinyl-2-L-amino-6-oxoheptanedioate  (cytosol)
   Genes: 1217672.3.2266.peg

11. N-acetyl-L,L-diaminopimelate deacetylase, EC 3.5.1.47
   H2O + N6-Acetyl-LL-2,6-diaminoheptanedioate <-> LL-2,6-Diaminoheptanedioate + Acetate  (cytosol)
   Genes: 1217672.3.2210_17.peg

12. diaminopimelate epimerase, EC 5.1.1.7
   LL-2,6-Diaminoheptanedioate <-> meso-2,6-Diaminoheptanedioate  (cytosol)
   Genes: WP_002118553.1 or F928_RS06025

13. diaminopimelate decarboxylase, EC 4.1.1.20
   meso-2,6-Diaminoheptanedioate + H+ -> CO2 + L-lysine  (cytosol)
   Genes: 1217672.3.1977_21.peg or 1217672.3.3296_22.peg or 1217672.3.458_22.peg

14. HMR 6975, EC 2.1.1.43
   S-Adenosyl-L-methionine + Peptidyl-L-lysine -> Protein N6-Methyl-L-Lysine + S-Adenosyl-L-homocysteine  (cytosol)
   Genes: F928_RS21630

15. S-Adenosyl-L-Methionine:Cytochrome-C-L-Lysine N6-Methyltransferase, EC 2.1.1.43
   Protein N6-Methyl-L-Lysine + S-Adenosyl-L-methionine -> Protein N6,N6-dimethyl-L-lysine + S-Adenosyl-L-homocysteine  (cytosol)
   Genes: F928_RS21630

16. succinyl-diaminopimelate desuccinylase, EC 3.5.1.18
   H2O + N-Succinyl-LL-2,6-diaminoheptanedioate -> LL-2,6-Diaminoheptanedioate + Succinate  (cytosol)
   Genes: 1217672.3.2017.peg